Sesquiterpenoid and triterpenoid biosynthesis in Yarrowia lipolytica
Subsystem of v4.1.2 (Halion1/dFBA-Y.lipo), a genome-scale metabolic model of Yarrowia lipolytica. It holds 3 reactions and 2 genes.

1. squalene epoxidase (NAD) (y001010), EC 1.14.14.17
   H+ + NADH + oxygen + squalene -> (S)-2,3-epoxysqualene + H2O + NAD  (endoplasmic reticulum)
   Genes: YALI0E15730g
   Evidence: PMID 10622712
   Note: Reaction included due to orthology and bidirectional BLAST with S. cerevisiae gene, added by getModelFromHomology

2. squalene epoxidase (NADP) (y001011), EC 1.14.14.17
   H+ + NADPH + oxygen + squalene -> (S)-2,3-epoxysqualene + H2O + NADP(+)  (endoplasmic reticulum)
   Genes: YALI0E15730g
   Evidence: PMID 10622712
   Note: Reaction included due to orthology and bidirectional BLAST with S. cerevisiae gene, added by getModelFromHomology

3. squalene synthase (y001012), EC 2.5.1.21
   2 farnesyl diphosphate + H+ + NADPH -> 2 diphosphate + NADP(+) + squalene  (cytoplasm)
   Genes: YALI0A10076g
   Note: Reaction included due to orthology and bidirectional BLAST with S. cerevisiae gene, added by getModelFromHomology

Genes: YALI0E15730g, YALI0A10076g